agita_genomic (mishakula-group/Dechloromonas_agitata_GSM): guanosine deoxyribonucleotides de novo biosynthesis II
Organism: an organism or community that the file does not name
17 reactions and 3 genes.

- ATP-c0 + 2'-Deoxy-5-hydroxymethylcytidine-5'-diphosphate <-> ADP-c0 + 2'-Deoxy-5-hydroxymethylcytidine-5'-triphosphate in the cytosol. ATP:2'-deoxy-5-hydroxymethylcytidine-5'-diphosphate phosphotransferase (EC 2.7.4.6), encoded by NZ_KI912532_1_2132336_2132755. KEGG R00139; MetaNetX MNXR106405.
- ATP-c0 + UDP-c0 <-> ADP-c0 + UTP-c0 in the cytosol. ATP:UDP phosphotransferase (EC 2.7.4.6), encoded by NZ_KI912532_1_2132336_2132755. KEGG R00156; MetaNetX MNXR101935.
- ATP-c0 + GDP-c0 <-> ADP-c0 + GTP-c0 in the cytosol. ATP:GDP phosphotransferase (EC 2.7.4.6), encoded by NZ_KI912532_1_2132336_2132755. KEGG R00330; MetaNetX MNXR96119.
- ATP-c0 + NDP <-> ADP-c0 + NTP in the cytosol. ATP:nucleoside-diphosphate phosphotransferase (EC 2.7.4.6), encoded by NZ_KI912532_1_2132336_2132755. KEGG R00331; MetaNetX MNXR106478.
- ATP-c0 + CDP-c0 <-> ADP-c0 + CTP-c0 in the cytosol. ATP:CDP phosphotransferase (EC 2.7.4.6), encoded by NZ_KI912532_1_2132336_2132755. KEGG R00570; MetaNetX MNXR101936.
- ATP-c0 + IDP-c0 <-> ADP-c0 + ITP-c0 in the cytosol. ATP:IDP phosphotransferase (EC 2.7.4.6), encoded by NZ_KI912532_1_2132336_2132755. KEGG R00722; MetaNetX MNXR101941.
- ATP-c0 + dADP-c0 <-> ADP-c0 + dATP-c0 in the cytosol. ATP:dADP phosphotransferase (EC 2.7.4.6), encoded by NZ_KI912532_1_2132336_2132755. KEGG R01137; MetaNetX MNXR101940.
- ATP-c0 + dGDP-c0 <-> ADP-c0 + dGTP-c0 in the cytosol. ATP:dGDP phosphotransferase (EC 2.7.4.6), encoded by NZ_KI912532_1_2132336_2132755. KEGG R01857; MetaNetX MNXR96118.
- ATP-c0 + dTDP-c0 <-> ADP-c0 + TTP-c0 in the cytosol. ATP:dTDP phosphotransferase (EC 2.7.4.6), encoded by NZ_KI912532_1_2132336_2132755. KEGG R02093; MetaNetX MNXR101937.
- ATP-c0 + dCDP-c0 <-> ADP-c0 + dCTP-c0 in the cytosol. ATP:dCDP phosphotransferase (EC 2.7.4.6), encoded by NZ_KI912532_1_2132336_2132755. KEGG R02326; MetaNetX MNXR101939.
- ATP-c0 + dUDP-c0 <-> ADP-c0 + dUTP-c0 in the cytosol. ATP:dUDP phosphotransferase (EC 2.7.4.6), encoded by NZ_KI912532_1_2132336_2132755. KEGG R02331; MetaNetX MNXR101938.
- ATP-c0 + dIDP-c0 <-> ADP-c0 + dITP-c0 in the cytosol. ATP:dIDP phosphotransferase (EC 2.7.4.6), encoded by NZ_KI912532_1_2132336_2132755. KEGG R03530; MetaNetX MNXR101934.
- ADP-c0 + trdrd-c0 -> H2O-c0 + dADP-c0 + trdox-c0 in the cytosol. 2'-Deoxyadenosine 5'-diphosphate:oxidized-thioredoxin 2'-oxidoreductase (EC 1.17.4.1), encoded by NZ_KI912532_1_3023472_3026126 and NZ_KI912532_1_3027192_3028181. KEGG R02017; MetaNetX MNXR104060.
- H2O-c0 + trdox-c0 + 2'-Deoxyribonucleoside diphosphate <-> trdrd-c0 + Ribonucleoside diphosphate in the cytosol. 2'-Deoxyribonucleoside diphosphate:oxidized-thioredoxin 2'-oxidoreductase (EC 1.17.4.1), encoded by NZ_KI912532_1_3023472_3026126 and NZ_KI912532_1_3027192_3028181. KEGG R04294; MetaNetX MNXR108790.
- GDP-c0 + trdrd-c0 -> H2O-c0 + dGDP-c0 + trdox-c0 in the cytosol. 2'-Deoxyguanosine 5'-diphosphate:oxidized-thioredoxin 2'-oxidoreductase (EC 1.17.4.1), encoded by NZ_KI912532_1_3023472_3026126 and NZ_KI912532_1_3027192_3028181. KEGG R02019; MetaNetX MNXR104062.
- UDP-c0 + trdrd-c0 -> H2O-c0 + dUDP-c0 + trdox-c0 in the cytosol. 2'-Deoxyuridine 5'-diphosphate:oxidized-thioredoxin 2'-oxidoreductase (EC 1.17.4.1), encoded by NZ_KI912532_1_3023472_3026126 and NZ_KI912532_1_3027192_3028181. KEGG R02018; MetaNetX MNXR104066.
- CDP-c0 + trdrd-c0 -> H2O-c0 + dCDP-c0 + trdox-c0 in the cytosol. 2'-Deoxycytidine diphosphate:oxidized-thioredoxin 2'-oxidoreductase (EC 1.17.4.1), encoded by NZ_KI912532_1_3023472_3026126 and NZ_KI912532_1_3027192_3028181. KEGG R02024; MetaNetX MNXR104064.